1622075.0 (lanl/friendlyNets): Porphyrin and chlorophyll metabolism
Organism: Olsenella massiliensis
15 reactions and 1 gene.
The model file names no subsystems; reactions are grouped by the subsystem or pathway that their identifiers have in BiGG, VMH, KEGG or MetaCyc, so a group may be only a fragment of its pathway.

1. ATP:cobinamide Cobeta-adenosyltransferase, EC 2.5.1.17
   ATP + H+ + Cobinamide => Triphosphate + Adenosyl cobinamide  (cytosol)

2. Adenosyl cobinamide kinase, EC 2.7.1.156
   Adenosyl cobinamide + ATP => Adenosyl cobinamide phosphate + ADP + H+  (cytosol)

3. Adenosyl cobinamide phosphate guanyltransferase, EC 2.7.7.62
   GTP + Adenosyl cobinamide phosphate => Adenosylcobinamide-GDP + PPi + H+  (cytosol)

4. Adenosylcobalamin 5'-phosphate synthase, EC 2.7.8.26
   alpha-Ribazole + Adenosylcobinamide-GDP => H+ + GMP + Calomide  (cytosol)

5. Nicotinate-nucleotide:dimethylbenzimidazole phospho-D-ribosyltransferase, EC 2.4.2.21
   Nicotinate ribonucleotide + Dimethylbenzimidazole => H+ + Niacin + alpha-Ribazole 5'-phosphate  (cytosol)

6. alpha-ribazole 5-phosphate phosphatase, EC 3.1.3.73
   alpha-Ribazole 5'-phosphate + H2O => alpha-Ribazole + Phosphate  (cytosol)

7. L-Glutamate:tRNA(Glu) ligase (AMP-forming), EC 6.1.1.17, 6.1.1.24
   tRNA-Glu + ATP + L-Glutamate => L-Glutamyl-tRNA-Glu + PPi + AMP + H+  (cytosol)
   Genes: WP_058270492.1 or WP_058270492.1

8. L-glutamate-semialdehyde: NADP+ oxidoreductase(L-glutamyl-tRNA(Glu)-forming), EC 1.2.1.70
   NADPH + H+ + L-Glutamyl-tRNA-Glu => NADP + L-Glutamate1-semialdehyde + tRNA-Glu  (cytosol)

9. (S)-4-Amino-5-oxopentanoate 4,5-aminomutase, EC 5.4.3.8
   L-Glutamate1-semialdehyde => 5-Aminolevulinate  (cytosol)

10. 5-aminolevulinate hydro-lyase (adding 5-aminolevulinate and cyclizing; porphobilinogen-forming), EC 4.2.1.24
   2 5-Aminolevulinate => 2 H2O + H+ + Porphobilinogen  (cytosol)

11. porphobilinogen:(4-[2-carboxyethyl]-3-[carboxymethyl]pyrrol-2-yl)methyltransferase (hydrolysing), EC 2.5.1.61, 4.3.1.8
   4 Porphobilinogen + H2O => Hydroxymethylbilane + 4 NH3  (cytosol)

12. Hydroxymethylbilane hydro-lyase(cyclizing), EC 4.2.1.75
   Hydroxymethylbilane => UroporphyrinogenIII + H2O  (cytosol)

13. S-Adenosyl-L-methionine:uroporphyrin-III C-methyltransferase, EC 2.1.1.107
   2 S-Adenosyl-L-methionine + UroporphyrinogenIII => 2 S-Adenosyl-homocysteine + H+ + Precorrin 2  (cytosol)

14. S-Adenosyl-L-methionine:uroporphyrin-III C-methyltransferase, EC 1.3.1.76
   Precorrin 2 + NAD => Sirohydrochlorin + NADH + 2 H+  (cytosol)

15. S-Adenosyl-L-methionine:uroporphyrin-III C-methyltransferase, EC 4.99.1.4
   Sirohydrochlorin + Fe2+ => 2 H+ + Siroheme  (cytosol)